One subsystem of Path2Models BMID000000141208, a genome-scale metabolic model of Salmonella heidelberg (strain SL476): 28 reactions and 29 genes.
The model assigns no subsystems; reactions are grouped by the KEGG pathway of their KEGG reaction, so a group may be only a fragment of its pathway. Arrows are two-way because the pipeline did not curate directions.

- H(+) + NADH(2-) + folate <-> dihydrofolate(2-) + NAD(+) in the intracellular. dihydrofolate:NAD+ oxidoreductase (EC 1.5.1.3), encoded by SeHA_C0093.
- H(+) + NADH(2-) + dihydrofolate(2-) <-> (6S)-5,6,7,8-tetrahydrofolate + NAD(+) in the intracellular. 5,6,7,8-tetrahydrofolate:NAD+ oxidoreductase (EC 1.5.1.3), encoded by SeHA_C0093.
- 2 H(+) + 2 NADH(2-) + folate <-> (6S)-5,6,7,8-tetrahydrofolate + 2 NAD(+) in the intracellular. 5,6,7,8-tetrahydrofolate:NAD+ oxidoreductase (EC 1.5.1.3), encoded by SeHA_C0093.
- H(+) + dihydrofolate(2-) + NADPH <-> NADP(+) + (6S)-5,6,7,8-tetrahydrofolate in the intracellular. 5,6,7,8-tetrahydrofolate:NADP+ oxidoreductase (EC 1.5.1.3), encoded by SeHA_C0093 or MetaCyc_GH9O_111_MONOMER.
- H(+) + NADPH + folate <-> dihydrofolate(2-) + NADP(+) in the intracellular. dihydrofolate:NADP+ oxidoreductase (EC 1.5.1.3), encoded by SeHA_C0093.
- H(+) + dihydrofolate(2-) + ADP + phosphate <-> ATP + L-glutamate + 7,8-dihydropteroate in the intracellular. 7,8-dihydropteroate:L-glutamate ligase (ADP-forming) (EC 6.3.2.12, 6.3.2.17), encoded by SeHA_C2607 or MetaCyc_GH9O_603_MONOMER.
- 2-Amino-4-hydroxy-6-hydroxymethyl-7,8-dihydropteridine diphosphate + 4-aminobenzoate <-> diphosphate(3-) + 7,8-dihydropteroate in the intracellular. 2-amino-4-hydroxy-6-hydroxymethyl-7,8-dihydropteridine-diphosphate:4-aminobenzoate 2-amino-4-hydroxydihydropteridine-6-methenyltransferase (EC 2.5.1.15), encoded by SeHA_C1582 or SeHA_C3591 or MetaCyc_GH9O_4099_MONOMER.
- H2O + 7,8-dihydropteroate <-> 4-aminobenzoate + 2-amino-6-(hydroxymethyl)-7,8-dihydropteridin-4-ol in the intracellular. 2-amino-4-hydroxy-6-hydroxymethyl-7,8-dihydropteridine:4-aminobenzoate 2-amino-4-hydroxydihydropteridine-6-methenyltransferase (EC 2.5.1.15), encoded by SeHA_C1582 or SeHA_C3591.
- H(+) + 2-Amino-4-hydroxy-6-hydroxymethyl-7,8-dihydropteridine diphosphate + AMP <-> ATP + 2-amino-6-(hydroxymethyl)-7,8-dihydropteridin-4-ol in the intracellular. ATP:2-amino-4-hydroxy-6-hydroxymethyl-7,8-dihydropteridine 6'-pyrophosphotransferase (EC 2.7.6.3), encoded by SeHA_C0215.
- 7,8-dihydroneopterin <-> glycolaldehyde + 2-amino-6-(hydroxymethyl)-7,8-dihydropteridin-4-ol in the intracellular. 2-amino-4-hydroxy-6-(D-erythro-1,2,3-trihydroxypropyl)-7,8-dihydropteridine glycolaldehyde-lyase (EC 4.1.2.25), encoded by SeHA_C3460 or MetaCyc_GH9O_3991_MONOMER.
- H(+) + pyruvate + 4-aminobenzoate <-> 4-amino-4-deoxychorismate(1-) in the intracellular. 4-amino-4-deoxychorismate pyruvate-lyase (EC 4.1.3.38), encoded by SeHA_C1312 or MetaCyc_GH9O_2322_MONOMER.
- chorismate(2-) + L-glutamine zwitterion <-> 4-amino-4-deoxychorismate(1-) + L-glutamate in the intracellular. chorismate:L-glutamine aminotransferase (EC 2.6.1.85), encoded by SeHA_C2025 or SeHA_C3774 or MetaCyc_GH9O_515_MONOMER or MetaCyc_GH9O_1388_MONOMER or MetaCyc_GH9O_1518_MONOMER or MetaCyc_GH9O_4305_MONOMER.
- Tetrahydrofolyl-[Glu](n) + ATP + L-glutamate <-> Tetrahydrofolyl-[Glu](n) + ADP + phosphate in the intracellular. Tetrahydrofolyl-[Glu](n):L-glutamate gamma-ligase (ADP-forming) (EC 6.3.2.17), encoded by SeHA_C2607.
- ATP + (6S)-5,6,7,8-tetrahydrofolate + L-glutamate <-> a tetrahydrofolate-glutamate + ADP + phosphate in the intracellular. Tetrahydrofolate:L-glutamate gamma-ligase (ADP-forming) (EC 6.3.2.17), encoded by SeHA_C2607.
- H2O + GTP <-> diphosphate(3-) + cyclic pyranopterin monophosphate hydrate in the intracellular. GTP 8,9-lyase (cyclic pyranopterin monophosphate-forming) (EC 4.1.99.18), encoded by SeHA_C0928 or SeHA_C0930.
- cyclic pyranopterin monophosphate hydrate + 2 a sulfur acceptor <-> Molybdopterin in the intracellular. R09395, encoded by SeHA_C0931 or SeHA_C0932.
- H2O + 7,8-dihydroneopterin 3'-triphosphate(4-) <-> H(+) + diphosphate(3-) + 7,8-dihydroneopterin 3'-phosphate(2-) in the intracellular. R04638 (EC 3.6.1.-, 3.6.1.n4), encoded by MetaCyc_GH9O_1262_MONOMER.
- phosphate + 7,8-dihydroneopterin <-> 7,8-dihydroneopterin 3'-phosphate(2-) + H2O in the intracellular. R04621 (EC 3.6.1.-), no gene assigned.
- 2 H(+) + 2 NADPH + folate <-> 2 NADP(+) + (6S)-5,6,7,8-tetrahydrofolate in the intracellular. 5,6,7,8-tetrahydrofolate:NADP+ oxidoreductase (EC 1.5.1.3), encoded by SeHA_C0093.
- 3 H(+) + 7-cyano-7-deazaguanine + 2 NADPH <-> 7-ammoniomethyl-7-deazaguanine + 2 NADP(+) in the intracellular. 7-aminomethyl-7-carbaguanine:NADP+ oxidoreductase (EC 1.7.1.13), encoded by SeHA_C3175 or MetaCyc_GH9O_3681_MONOMER.
- H(+) + H2O + GTP <-> Formamidopyrimidine nucleoside triphosphate in the intracellular. GTP 8,9-hydrolase (EC 3.5.4.16), encoded by SeHA_C2428.
- H2O + Formamidopyrimidine nucleoside triphosphate <-> 2 H(+) + formate + triaminopyrimidine triphosphate in the intracellular. formamidopyrimidine nucleoside triphosphate amidohydrolase (EC 3.5.4.16), encoded by SeHA_C2428.
- H(+) + triaminopyrimidine triphosphate <-> 2,5-Diamino-6-(5'-triphosphoryl-3',4'-trihydroxy-2'-oxopentyl)- amino-4-oxopyrimidine in the intracellular. 2,5-Diaminopyrimidine nucleoside triphosphate mutase (EC 3.5.4.16), encoded by SeHA_C2428.
- H(+) + H2O + 7,8-dihydroneopterin 3'-triphosphate(4-) <-> 2,5-Diamino-6-(5'-triphosphoryl-3',4'-trihydroxy-2'-oxopentyl)- amino-4-oxopyrimidine in the intracellular. 2-Amino-4-hydroxy-6-(erythro-1,2,3-trihydroxypropyl) dihydropteridine triphosphate hydrolase (EC 3.5.4.16), encoded by SeHA_C2428.
- H(+) + H2O + 7-cyano-7-deazaguanine + ADP + phosphate <-> NH4(+) + ATP + 7-carboxy-7-deazaguanine in the intracellular. 7-carboxy-7-carbaguanine:ammonia ligase (ADP-forming) (EC 6.3.4.20), encoded by SeHA_C0558.
- H(+) + 6-carboxy-5,6,7,8-tetrahydropterin <-> NH4(+) + 7-carboxy-7-deazaguanine in the intracellular. 6-carboxy-5,6,7,8-tetrahydropterin ammonia-lyase (EC 4.3.99.3), encoded by SeHA_C3148.
- H(+) + triphosphate(4-) + 6-pyruvoyl-5,6,7,8-tetrahydropterin <-> H(+) + 7,8-dihydroneopterin 3'-triphosphate(4-) in the intracellular. 2-amino-4-hydroxy-6-(erythro-1,2,3-trihydroxypropyl) dihydropteridine triphosphate lyase (EC 4.2.3.12), encoded by SeHA_C3144.
- H(+) + H2O + 7,8-dihydroneopterin 3'-triphosphate(4-) <-> 2 H(+) + 6-carboxy-5,6,7,8-tetrahydropterin + triphosphate(4-) + acetaldehyde in the intracellular. 7,8-dihydroneopterin 3'-triphosphate acetaldehyde-lyase (6-carboxy-5,6,7,8-tetrahydropterin and triphosphate-forming) (EC 4.1.2.50), encoded by SeHA_C3144.

Subsystem: Folate biosynthesis